One subsystem of ZS_bin_17_pep (JianfengLiu1/Biohydrogen_GEMs_iMeta), a genome-scale metabolic model of an organism or community that the file does not name: 3 reactions and 4 genes.
The model file names no subsystems; reactions are grouped by the subsystem or pathway that their identifiers have in BiGG, VMH, KEGG or MetaCyc, so a group may be only a fragment of its pathway.

1. Glycine-cleavage complex, EC 1.4.4.2
   Glycine + H+ + Lipoylprotein S2X => S Aminomethyldihydrolipoylprotein CH6NS2X + CO2  (cytosol)
   Genes: ZS_bin_17_GM000924 or ZS_bin_17_GM001520 or (ZS_bin_17_GM000924 and ZS_bin_17_GM001317)

2. SERDA
   L-Serine => 2-aminoprop-2-enoate + H2O + H+  (cytosol)
   Genes: ZS_bin_17_GM001475

3. APDH
   2-aminoprop-2-enoate + H2O + H+ => Ammonium + Pyruvate  (cytosol)

Subsystem: Glycine, serine and threonine metabolism